# Glycerophospholipid metabolism - Burkholderia glumae LMG 2196 = ATCC 33617
KEGG pathway bgu00564
Organism: Burkholderia glumae LMG 2196 = ATCC 33617 (Prokaryotes > Bacteria > Betaproteobacteria > Burkholderia)
Genes are placed on KEGG's reference pathway by orthology. The organism may not use every step.
Only part of this genome's gene assignments is listed here.
Class: Metabolism > Lipid metabolism

[Phosphatidylcholine (PC) biosynthesis, PE => PC (module M00091, complete in this genome)]
(1) Phosphatidylethanolamine => Phosphatidyl-N-methylethanolamine. S-Adenosyl-L-methionine + Phosphatidylethanolamine <=> S-Adenosyl-L-homocysteine + Phosphatidyl-N-methylethanolamine (R02056, EC 2.1.1.17). Catalysed by phosphatidylethanolamine/phosphatidyl-N-methylethanolamine N-methyltransferase: KS03_3074.
(2) Phosphatidyl-N-methylethanolamine => Phosphatidyl-N-dimethylethanolamine. S-Adenosyl-L-methionine + Phosphatidyl-N-methylethanolamine <=> S-Adenosyl-L-homocysteine + Phosphatidyl-N-dimethylethanolamine (R03424, EC 2.1.1.71). Catalysed by phosphatidylethanolamine/phosphatidyl-N-methylethanolamine N-methyltransferase: KS03_3074.
(3) Phosphatidyl-N-dimethylethanolamine => Phosphatidylcholine. S-Adenosyl-L-methionine + Phosphatidyl-N-dimethylethanolamine <=> S-Adenosyl-L-homocysteine + Phosphatidylcholine (R01320, EC 2.1.1.71). Catalysed by phosphatidylethanolamine/phosphatidyl-N-methylethanolamine N-methyltransferase: KS03_3074.

[Phosphatidylethanolamine (PE) biosynthesis, PA => PS => PE (module M00093, complete in this genome)]
(1) Phosphatidate => CDP-diacylglycerol. CTP + Phosphatidate <=> Diphosphate + CDP-diacylglycerol (R01799, EC 2.7.7.41). Catalysed by phosphatidate cytidylyltransferase: KS03_2240.
(2) CDP-diacylglycerol => Phosphatidylserine. CDP-diacylglycerol + L-Serine <=> CMP + Phosphatidylserine (R01800, EC 2.7.8.8). Catalysed by CDP-diacylglycerol---serine O-phosphatidyltransferase: pssA (KS03_48).
(3) Phosphatidylserine => Phosphatidylethanolamine. Reaction R02055.

[Further reactions]
1,2-Diacyl-sn-glycerol => Phosphatidate. ATP + 1,2-Diacyl-sn-glycerol <=> ADP + Phosphatidate (R02240, EC 2.7.1.107). Catalysed by diacylglycerol kinase (ATP): KS03_59.
Phosphatidylcholine => Choline phosphate + 1,2-Diacyl-sn-glycerol. Phosphatidylcholine + H2O <=> 1,2-Diacyl-sn-glycerol + Choline phosphate (R01312, EC 3.1.4.3). Catalysed by phospholipase C: KS03_3839, KS03_4671, KS03_4896.
sn-Glycero-3-phosphocholine => sn-Glycerol 3-phosphate + Choline. sn-Glycero-3-phosphocholine + H2O <=> Choline + sn-Glycerol 3-phosphate (R01030, EC 3.1.4.46). Catalysed by glycerophosphoryl diester phosphodiesterase: KS03_1254.
sn-Glycerol 3-phosphate <=> Glycerone phosphate. sn-Glycerol 3-phosphate + NAD+ <=> Glycerone phosphate + NADH + H+ (R00842, EC 1.1.1.94). Catalysed by glycerol-3-phosphate dehydrogenase (NAD(P)+): KS03_633.
1-Acyl-sn-glycerol 3-phosphate => Phosphatidate. Phosphatidate + CoA <=> 1-Acyl-sn-glycerol 3-phosphate + Acyl-CoA (R02241, EC 2.3.1.51). Catalysed by 1-acyl-sn-glycerol-3-phosphate acyltransferase: KS03_1654.
sn-Glycerol 3-phosphate <=> Glycerone phosphate. sn-Glycerol 3-phosphate + NADP+ <=> Glycerone phosphate + NADPH + H+ (R00844, EC 1.1.1.94). Catalysed by glycerol-3-phosphate dehydrogenase (NAD(P)+): KS03_633.
sn-Glycerol 3-phosphate <=> Glycerone phosphate. sn-Glycerol 3-phosphate + FAD <=> Glycerone phosphate + FADH2 (R00848, EC 1.1.5.3). Catalysed by glycerol-3-phosphate dehydrogenase: KS03_495.
sn-Glycerol 3-phosphate => 1-Acyl-sn-glycerol 3-phosphate. Acyl phosphate + sn-Glycerol 3-phosphate <=> 1-Acyl-sn-glycerol 3-phosphate + Orthophosphate (R12241, EC 2.3.1.275). Catalysed by acyl phosphate:glycerol-3-phosphate acyltransferase: plsY (KS03_372).
Phosphatidylethanolamine => Ethanolamine phosphate + 1,2-Diacyl-sn-glycerol. Phosphatidylethanolamine + H2O <=> 1,2-Diacyl-sn-glycerol + Ethanolamine phosphate (R02052, EC 3.1.4.3). Catalysed by phospholipase C: KS03_3839, KS03_4671, KS03_4896.
Ethanolamine phosphate => N-Methylethanolamine phosphate. S-Adenosyl-L-methionine + Ethanolamine phosphate <=> S-Adenosyl-L-homocysteine + N-Methylethanolamine phosphate (R02037, EC 2.1.1.103). Catalysed by phosphoethanolamine N-methyltransferase: KS03_4174.
N-Methylethanolamine phosphate => Phosphodimethylethanolamine. S-Adenosyl-L-methionine + N-Methylethanolamine phosphate <=> S-Adenosyl-L-homocysteine + Phosphodimethylethanolamine (R06868, EC 2.1.1.103). Catalysed by phosphoethanolamine N-methyltransferase: KS03_4174.
Phosphodimethylethanolamine => Choline phosphate. S-Adenosyl-L-methionine + Phosphodimethylethanolamine <=> S-Adenosyl-L-homocysteine + Choline phosphate (R06869, EC 2.1.1.103). Catalysed by phosphoethanolamine N-methyltransferase: KS03_4174.
Ethanolamine <=> Acetaldehyde. Ethanolamine <=> Acetaldehyde + Ammonia (R00749, EC 4.3.1.7). Catalysed by ethanolamine ammonia-lyase large subunit: KS03_1002; ethanolamine ammonia-lyase small subunit: KS03_1003.
sn-Glycero-3-phosphoethanolamine => Ethanolamine + sn-Glycerol 3-phosphate. sn-Glycero-3-phosphoethanolamine + H2O <=> Ethanolamine + sn-Glycerol 3-phosphate (R01470, EC 3.1.4.46). Catalysed by glycerophosphoryl diester phosphodiesterase: KS03_1254.
CDP-diacylglycerol => Phosphatidylglycerophosphate. CDP-diacylglycerol + sn-Glycerol 3-phosphate <=> CMP + Phosphatidylglycerophosphate (R01801, EC 2.7.8.5). Catalysed by CDP-diacylglycerol---glycerol-3-phosphate 3-phosphatidyltransferase: pgsA (KS03_1907).
Phosphatidylglycerophosphate => Phosphatidylglycerol. Phosphatidylglycerophosphate + H2O <=> Phosphatidylglycerol + Orthophosphate (R02029, EC 3.1.3.27). Catalysed by phosphatidylglycerophosphatase A: KS03_1457.
Phosphatidylglycerol => 1,2-Diacyl-sn-glycerol + 1,2-Diacyl-sn-glycerol. Phosphatidylglycerol + H2O <=> 1,2-Diacyl-sn-glycerol + sn-Glycerol 3-phosphate (R02027, EC 3.1.4.3). Catalysed by phospholipase C: KS03_3839, KS03_4671, KS03_4896.
CDP-diacylglycerol + Phosphatidylglycerol => Cardiolipin. Phosphatidylglycerol + CDP-diacylglycerol <=> Cardiolipin + CMP (R02030, EC 2.7.8.41). Catalysed by cardiolipin synthase (CMP-forming): KS03_2772.
Phosphatidylglycerol => Cardiolipin. 2 Phosphatidylglycerol <=> Cardiolipin + Glycerol (R07390, EC 2.7.8.-). Catalysed by cardiolipin synthase A/B: cls (KS03_2221), KS03_528.
Phosphatidylglycerol => Cardiolipin. Phosphatidylglycerol + Phosphatidylethanolamine <=> Cardiolipin + Ethanolamine (R11062, EC 2.7.8.-). Catalysed by cardiolipin synthase C: KS03_4228.

[Modules complete in this genome]
Phosphatidylcholine (PC) biosynthesis, PE => PC (M00091)
Phosphatidylethanolamine (PE) biosynthesis, PA => PS => PE (M00093)
